Tyrosine, Tryptophan, and Phenylalanine Metabolism in Escherichia coli str. K-12 substr. MG1655
Subsystem of m9-EX_rib__D_e:8.33-EX_cytd_e:15.0Context_Model (extrevaro/e-merlin), a genome-scale metabolic model of Escherichia coli str. K-12 substr. MG1655. It holds 20 reactions and 24 genes.
The model file names no subsystems; reactions are grouped by the subsystem or pathway that their identifiers have in BiGG, VMH, KEGG or MetaCyc, so a group may be only a fragment of its pathway.

reaction | equation | compartment | EC | gene rule | PMID
DDPA: 3-deoxy-D-arabino-heptulosonate 7-phosphate synthetase | D-Erythrose 4-phosphate + H2O + Phosphoenolpyruvate -> 2-Dehydro-3-deoxy-D-arabino-heptonate 7-phosphate + Phosphate | cytosol | 2.5.1.54 | aroG [b0754] or aroH [b1704] or aroF [b2601] | -
DHQS: 3-dehydroquinate synthase | 2-Dehydro-3-deoxy-D-arabino-heptonate 7-phosphate -> 3-Dehydroquinate + Phosphate | cytosol | 4.2.3.4 | aroB [b3389] | -
DHQTi: 3-dehydroquinate dehydratase, irreversible | 3-Dehydroquinate -> 3-Dehydroshikimate + H2O | cytosol | 4.2.1.10 | aroD [b1693] | -
SHK3Dr: Shikimate dehydrogenase | 3-Dehydroshikimate + H+ + NADPH <-> NADP+ + Shikimate | cytosol | 1.1.1.25, 1.1.1.282 | ydiB [b1692] or aroE [b3281] | -
SHKK: Shikimate kinase | ATP C10H12N5O13P3 + Shikimate -> ADP C10H12N5O10P2 + H+ + Shikimate 5-phosphate | cytosol | 2.7.1.71 | aroL [b0388] or aroK [b3390] | -
PSCVT: 3-phosphoshikimate 1-carboxyvinyltransferase | Phosphoenolpyruvate + Shikimate 5-phosphate <-> 5-O-(1-Carboxyvinyl)-3-phosphoshikimate + Phosphate | cytosol | 2.5.1.19 | aroA [b0908] | -
CHORS: Chorismate synthase | 5-O-(1-Carboxyvinyl)-3-phosphoshikimate -> Chorismate + Phosphate | cytosol | 4.2.3.5 | aroC [b2329] | -
ANS: Anthranilate synthase | Chorismate + L-Glutamine -> Anthranilate + L-Glutamate + H+ + Pyruvate | cytosol | 4.1.3.27 | trpD [b1263] and trpE [b1264] | -
ACANTHAT: Acetyl-CoA:anthranilate acetyltransferase | Acetyl-CoA + Anthranilate -> N-Acetylanthranilate + CoA | cytosol | - | nhoA [b1463] | -
ANPRT: Anthranilate phosphoribosyltransferase | Anthranilate + 5-Phospho-alpha-D-ribose 1-diphosphate -> Diphosphate + N-(5-Phospho-D-ribosyl)anthranilate | cytosol | 2.4.2.18 | trpD [b1263] | -
PRAIi: Phosphoribosylanthranilate isomerase (irreversible) | N-(5-Phospho-D-ribosyl)anthranilate -> 1-(2-Carboxyphenylamino)-1-deoxy-D-ribulose 5-phosphate | cytosol | 5.3.1.24 | trpC [b1262] | -
IGPS: Indole-3-glycerol-phosphate synthase | 1-(2-Carboxyphenylamino)-1-deoxy-D-ribulose 5-phosphate + H+ -> C'-(3-Indolyl)-glycerol 3-phosphate + CO2 + H2O | cytosol | 4.1.1.48 | trpC [b1262] | -
TRPS3: Tryptophan synthase (indoleglycerol phosphate) | C'-(3-Indolyl)-glycerol 3-phosphate -> Glyceraldehyde 3-phosphate + Indole | cytosol | 4.1.2.8, 4.2.1.20 | trpA [b1260] and trpB [b1261] | -
TRPAS2: Tryptophanase (L-tryptophan) | H2O + L-Tryptophan <-> Ammonium + Indole + Pyruvate | cytosol | 4.1.99.1 | tnaA [b3708] | -
PHETA1: Phenylalanine transaminase | 2-Oxoglutarate + L-Phenylalanine <-> L-Glutamate + Phenylpyruvate | cytosol | 2.6.1.1, 2.6.1.5, 2.6.1.57 | aspC [b0928] or ilvE [b3770] or tyrB [b4054] | -
TYRTA: Tyrosine transaminase | 2-Oxoglutarate + L-Tyrosine <-> 3-(4-Hydroxyphenyl)pyruvate + L-Glutamate | cytosol | 2.6.1.1, 2.6.1.5, 2.6.1.57 | aspC [b0928] or tyrB [b4054] | -
CHORM: Chorismate mutase | Chorismate -> Prephenate | cytosol | 5.4.99.5 | pheA [b2599] or tyrA [b2600] | -
PPND: Prephenate dehydrogenase | NAD+ + Prephenate -> 3-(4-Hydroxyphenyl)pyruvate + CO2 + NADH | cytosol | 1.3.1.12 | tyrA [b2600] | -
PPNDH: Prephenate dehydratase | H+ + Prephenate -> CO2 + H2O + Phenylpyruvate | cytosol | 4.2.1.51, 4.2.1.91 | pheA [b2599] | -
TYRPpp: Phospho-L-tyrosine phosphatase (periplasmic) | H2O + Phosphotyrosine -> L-Tyrosine + Phosphate | periplasm | - | aphA [b4055] | -